One subsystem of SRR9274765.asm1 (Gibbons-Lab/2021_microbiome_course_data), a genome-scale metabolic model of an organism or community that the file does not name: 38 reactions and 9 genes.
The model file names no subsystems; reactions are grouped by the subsystem or pathway that their identifiers have in BiGG, VMH, KEGG or MetaCyc, so a group may be only a fragment of its pathway.

- 2,5-diketo-D-gluconate [extracellular space] ⇌ 2,5-diketo-D-gluconate [periplasm]. 2 5 diketo D gluconate transport via diffusion  extracellular to periplasm, no gene assigned.
- 3-Methylbutanoic acid [extracellular space] ⇌ 3-Methylbutanoic acid [periplasm]. 3-methylbutanoic acid transport via diffusion (extracellular to periplasm), encoded by k141_39_3. MetaNetX MNXR94918.
- 4-Hydroxybenzoate [extracellular space] ⇌ 4-Hydroxybenzoate [periplasm]. 4-Hydroxybenzoate transport (extracellular), encoded by k141_39_3. MetaNetX MNXR95013.
- Ampicillin [extracellular space] ⇌ Ampicillin [periplasm]. Ampicilin transport  extracellular, no gene assigned.
- Arsenate [extracellular space] ⇌ Arsenate [periplasm]. Arsenate transporter (extracellular to periplasm), encoded by k141_39_3. MetaNetX MNXR96076.
- Benzoate [extracellular space] ⇌ Benzoate [periplasm]. Benzoate transport via diffusion (extracellular to periplasm), encoded by k141_39_3. Rhea 32811, 32812; MetaNetX MNXR96370.
- L-Carnosine [extracellular space] ⇌ L-Carnosine [periplasm]. L Carnosine transport via diffusion  extracellular to periplasm, no gene assigned.
- Chloramphenicol [periplasm] + H+ [periplasm] → Chloramphenicol [extracellular space] + H+ [cytosol]. Chloramphenicol transport via TolC system, encoded by k141_90_30 or (k141_163_58 and k141_32_14) or (k141_32_14 and k141_91_7) or (k141_163_57 and k141_163_58 and k141_32_14). MetaNetX MNXR96809.
- Carbon monoxide [extracellular space] ⇌ Carbon monoxide [periplasm]. Co transport via diffusion (extracellular to periplasm), spontaneous (no gene). MetaNetX MNXR96863.
- Chromate [extracellular space] ⇌ Chromate [periplasm]. Cromate transport via diffusion (extracellular to periplasm), encoded by k141_39_3. Rhea 32819, 32820; MetaNetX MNXR96914.
- Deoxyadenosine [extracellular space] ⇌ Deoxyadenosine [periplasm]. Deoxyadenosine transport via diffusion (extracellular to periplasm), no gene assigned. MetaNetX MNXR97081.
- Deoxycytidine [extracellular space] ⇌ Deoxycytidine [periplasm]. Deoxycytidine transport via diffusion (extracellular to periplasm), no gene assigned. MetaNetX MNXR97208.
- Doxorubicin [periplasm] + H+ [periplasm] → Doxorubicin [extracellular space] + H+ [cytosol]. Doxorubicin transport via TolC system, encoded by (k141_163_58 and k141_32_14) or (k141_32_14 and k141_91_7). MetaNetX MNXR97761.
- Deoxyuridine [extracellular space] ⇌ Deoxyuridine [periplasm]. Deoxyuridine transport via diffusion (extracellular to periplasm), no gene assigned. MetaNetX MNXR97819.
- Fe(III)dicitrate [extracellular space] + H+ [periplasm] → Fe(III)dicitrate [periplasm] + H+ [cytosol]. Ferric-dicitrate transport via ton system (extracellular), encoded by k141_130_100. MetaNetX MNXR99509.
- Fe-enterobactin [extracellular space] + H+ [periplasm] → Fe-enterobactin [periplasm] + H+ [cytosol]. Fe-enterobactin transport via ton system (extracellular), encoded by k141_159_13. MetaNetX MNXR99549.
- Fusidic acid [periplasm] + H+ [periplasm] → Fusidic acid [extracellular space] + H+ [cytosol]. Fusidic acid transport via TolC system, encoded by (k141_163_58 and k141_32_14) or (k141_32_14 and k141_91_7). MetaNetX MNXR99718.
- Guanine [extracellular space] ⇌ Guanine [periplasm]. Guanine transport via diffusion (extracellular to periplasm), encoded by k141_39_3. MetaNetX MNXR100465.
- Isobutyrate [extracellular space] ⇌ Isobutyrate [periplasm]. Isobutyrate transport via diffusion (extracellular to periplasm), encoded by k141_39_3. MetaNetX MNXR100778.
- Inosine [extracellular space] ⇌ Inosine [periplasm]. Inosine transport via diffusion (extracellular to periplasm), no gene assigned. MetaNetX MNXR100849.
- 1-O-methyl-Beta-D-glucuronate [extracellular space] ⇌ 1-O-methyl-Beta-D-glucuronate [periplasm]. 1-O-methyl-Beta-D-glucuronate via diffusion (extracellular), no gene assigned.
- M-Xylene [extracellular space] ⇌ M-Xylene [periplasm]. M xylene  outer membrane porin transport, no gene assigned. MetaNetX MNXR101794.
- Nitrogen [extracellular space] ⇌ Nitrogen [periplasm]. Nitrogen exchange, diffusion (extra-organism to periplasm), encoded by k141_39_3. MetaNetX MNXR101799.
- Oxalate [extracellular space] ⇌ Oxalate [periplasm]. Oxalate:Formate antiporter (extracellular to periplasm), encoded by k141_39_3. MetaNetX MNXR102238.
- 1-Propanol [extracellular space] ⇌ 1-Propanol [periplasm]. Propanol transport via diffusion (extracellular to periplasm), encoded by k141_39_3. MetaNetX MNXR103125.
- Pentanoate [extracellular space] ⇌ Pentanoate [periplasm]. Pentanoate transport via diffusion (extracellular to periplasm), encoded by k141_39_3. MetaNetX MNXR103320.
- P-methyltoluene [extracellular space] ⇌ P-methyltoluene [periplasm]. P xylene  outer membrane porin transport, no gene assigned. MetaNetX MNXR103388.
- 3 Hydroxypentanoic acid [periplasm] ⇌ 3 Hydroxypentanoic acid [extracellular space]. R 3 Hydroxy acid transport diffusion C50  extracellular to periplasm, no gene assigned.
- H+ [periplasm] + Salmochelin-S4-Fe-III [extracellular space] → H+ [cytosol] + Salmochelin-S4-Fe-III [periplasm]. Salmochelin S4 Fe III transport via ton system extracellular, encoded by k141_159_13 or k141_19_4. MetaNetX MNXR104258.
- H+ [periplasm] + Siroheme [extracellular space] → H+ [cytosol] + Siroheme [periplasm]. Siroheme ton dependend transport system  extracellular to periplasm, encoded by k141_130_100.
- 2 4 6 Trinitrotoluene [extracellular space] → 2 4 6 Trinitrotoluene [periplasm]. Trinitrotoluene transport via diffusion  extracellular to periplasm  irreversible, no gene assigned.
- Toluene [extracellular space] ⇌ Toluene [periplasm]. Toluene  outer membrane porin transport, encoded by k141_39_3. MetaNetX MNXR104917.
- H+ [periplasm] + Tetracycline [periplasm] → H+ [cytosol] + Tetracycline [extracellular space]. Tetracycline transport via TolC system, encoded by k141_90_30 or (k141_163_58 and k141_32_14) or (k141_32_14 and k141_91_7) or (k141_163_57 and k141_163_58 and k141_32_14). MetaNetX MNXR104977.
- Uridine [extracellular space] ⇌ Uridine [periplasm]. Uridine transport via diffusion (extracellular to periplasm), no gene assigned. MetaNetX MNXR105165.
- Novobiocin [extracellular space] ⇌ Novobiocin [periplasm]. Novobiocin transport via diffusion (extracellular to periplasm), spontaneous (no gene). Rhea 35175, 35176; MetaNetX MNXR102008.
- H+ [periplasm] + Novobiocin [periplasm] → H+ [cytosol] + Novobiocin [extracellular space]. Novobiocin transport via TolC system, encoded by (k141_163_58 and k141_32_14) or (k141_32_14 and k141_91_7). MetaNetX MNXR102009.
- Protoheme [periplasm] → Protoheme [extracellular space]. Protoheme transport irreversible out via diffusion (periplasm to extracellular), no gene assigned. MetaNetX MNXR102625.
- H+ [periplasm] + Protoheme [extracellular space] → H+ [cytosol] + Protoheme [periplasm]. Heme ton dependend transport system  extracellular to periplasm, encoded by k141_130_100.

Subsystem: Transport, Outer Membrane